Metabolic pathways - Neisseria chenwenguii (part 6 of 6)
KEGG pathway nei01100
Organism: Neisseria chenwenguii (Prokaryotes > Bacteria > Betaproteobacteria > Neisseria)
Genes are placed on KEGG's reference pathway by orthology. The organism may not use every step.

[Further reactions]
Propanoate <=> Propanoyl phosphate. ATP + Propanoate <=> ADP + Propanoyl phosphate (R01353, EC 2.7.2.1). Catalysed by acetate kinase: BG910_08930.
myo-Inositol 4-phosphate <=> myo-Inositol. myo-Inositol 4-phosphate + H2O <=> myo-Inositol + Orthophosphate (R01186, EC 3.1.3.25). Catalysed by myo-inositol-1(or 4)-monophosphatase: BG910_03810, BG910_10385.
4-Aminobutyraldehyde <=> 4-Aminobutanoate. 4-Aminobutyraldehyde + NADP+ + H2O <=> 4-Aminobutanoate + NADPH + H+ (R01986, EC 1.2.1.3). Catalysed by aldehyde dehydrogenase (NAD+): BG910_11380.
4-Aminobutyraldehyde <=> 4-Aminobutanoate. 4-Aminobutyraldehyde + NAD+ + H2O <=> 4-Aminobutanoate + NADH + H+ (R02549, EC 1.2.1.3). Catalysed by aldehyde dehydrogenase (NAD+): BG910_11380.
3,4-Dihydroxymandelaldehyde <=> 3,4-Dihydroxyphenylethyleneglycol. 3,4-Dihydroxyphenylethyleneglycol + NAD+ <=> 3,4-Dihydroxymandelaldehyde + NADH + H+ (R04880, EC 1.1.1.1). Catalysed by acetaldehyde dehydrogenase / alcohol dehydrogenase: BG910_08825; alcohol dehydrogenase, propanol-preferring: BG910_11385.
Lactose <=> alpha-D-Glucose + D-Galactose. Lactose + H2O <=> alpha-D-Glucose + D-Galactose (R01678, EC 3.2.1.23). Catalysed by beta-galactosidase: BG910_02750.
Raffinose <=> Sucrose. Raffinose + H2O <=> D-Galactose + Sucrose (R01103, EC 3.2.1.22). Catalysed by alpha-galactosidase: BG910_02765.
Melibiose <=> D-Glucose. Melibiose + H2O <=> D-Galactose + D-Glucose (R01101, EC 3.2.1.22). Catalysed by alpha-galactosidase: BG910_02765.
D-Gal alpha 1->6D-Gal alpha 1->6D-Glucose <=> D-Galactose. D-Gal alpha 1->6D-Gal alpha 1->6D-Glucose + H2O <=> D-Galactose + Melibiose (R05549, EC 3.2.1.22). Catalysed by alpha-galactosidase: BG910_02765.
Raffinose <=> Stachyose. Stachyose + H2O <=> Raffinose + D-Galactose (R03634, EC 3.2.1.22). Catalysed by alpha-galactosidase: BG910_02765.
sn-Glycerol 3-phosphate <=> Glycerone phosphate. sn-Glycerol 3-phosphate + NAD+ <=> Glycerone phosphate + NADH + H+ (R00842, EC 1.1.1.94). Catalysed by glycerol-3-phosphate dehydrogenase (NAD(P)+): BG910_07925.
sn-Glycerol 3-phosphate <=> Glycerone phosphate. sn-Glycerol 3-phosphate + NADP+ <=> Glycerone phosphate + NADPH + H+ (R00844, EC 1.1.1.94). Catalysed by glycerol-3-phosphate dehydrogenase (NAD(P)+): BG910_07925.
sn-Glycerol 3-phosphate <=> Glycerone phosphate. sn-Glycerol 3-phosphate + FAD <=> Glycerone phosphate + FADH2 (R00848, EC 1.1.5.3). Catalysed by glycerol-3-phosphate dehydrogenase: BG910_03005.
sn-Glycerol 3-phosphate <=> 1-Acyl-sn-glycerol 3-phosphate. Acyl phosphate + sn-Glycerol 3-phosphate <=> 1-Acyl-sn-glycerol 3-phosphate + Orthophosphate (R12241, EC 2.3.1.275). Catalysed by acyl phosphate:glycerol-3-phosphate acyltransferase: BG910_10860.
1-Organyl-2-lyso-sn-glycero-3-phosphocholine <=> 1-Radyl-2-acyl-sn-glycero-3-phosphocholine. 1-Radyl-2-acyl-sn-glycero-3-phosphocholine + H2O <=> 1-Organyl-2-lyso-sn-glycero-3-phosphocholine + Carboxylate (R07387, EC 3.1.1.4). Catalysed by phospholipase A1/A2: BG910_09135.
1,2-Diacyl-sn-glycerol <=> Phosphatidate. ATP + 1,2-Diacyl-sn-glycerol <=> ADP + Phosphatidate (R02240, EC 2.7.1.107). Catalysed by diacylglycerol kinase (ATP): BG910_09845.
Lactosylceramide <=> Globotriaosylceramide. H2O + Globotriaosylceramide <=> D-Galactose + Lactosylceramide (R05961, EC 3.2.1.22). Catalysed by alpha-galactosidase: BG910_02765.
Globotriaosylceramide <=> Globoside. H2O + Globoside <=> N-Acetyl-D-galactosamine + Globotriaosylceramide (R05963, EC 3.2.1.52). Catalysed by hexosaminidase: BG910_08425.
GM3 <=> GM2. GM2 + H2O <=> GM3 + N-Acetyl-D-galactosamine (R06004, EC 3.2.1.52). Catalysed by hexosaminidase: BG910_08425.
CDP-diacylglycerol <=> Phosphatidylglycerophosphate. CDP-diacylglycerol + sn-Glycerol 3-phosphate <=> CMP + Phosphatidylglycerophosphate (R01801, EC 2.7.8.5). Catalysed by CDP-diacylglycerol---glycerol-3-phosphate 3-phosphatidyltransferase: pgsA (BG910_08975).
Phosphatidylglycerophosphate <=> Phosphatidylglycerol. Phosphatidylglycerophosphate + H2O <=> Phosphatidylglycerol + Orthophosphate (R02029, EC 3.1.3.27). Catalysed by phosphatidylglycerophosphatase A: BG910_08100.
Cardiolipin <=> Phosphatidylglycerol. 2 Phosphatidylglycerol <=> Cardiolipin + Glycerol (R07390, EC 2.7.8.-). Catalysed by cardiolipin synthase A/B: cls (BG910_11545).
Cardiolipin <=> Phosphatidylglycerol. Phosphatidylglycerol + Phosphatidylethanolamine <=> Cardiolipin + Ethanolamine (R11062, EC 2.7.8.-). Catalysed by cardiolipin synthase C: BG910_10795.
D-Glucose 6-phosphate <=> D-Glucose. ATP + D-Glucose <=> ADP + D-Glucose 6-phosphate (R00299, EC 2.7.1.2). Catalysed by glucokinase: BG910_00955.
D-Glucose 6-phosphate <=> D-Fructose 6-phosphate (R00771, EC 5.3.1.9). Catalysed by glucose-6-phosphate isomerase: BG910_00945, BG910_07015.
Lactosylceramide <=> Glucosylceramide. Lactosylceramide + H2O <=> Glucosylceramide + D-Galactose (R03355, EC 3.2.1.23). Catalysed by beta-galactosidase: BG910_02750.
Lactosylceramide sulfate <=> Gangliotriaosylceramide-II3 sulfate. Gangliotriaosylceramide-II3 sulfate + H2O <=> Lactosylceramide sulfate + N-Acetyl-D-galactosamine (R12963, EC 3.2.1.52). Catalysed by hexosaminidase: BG910_08425.
Glutathione <=> Cys-Gly. Glutathione + H2O <=> Cys-Gly + L-Glutamate (R00494, EC 3.4.19.13). Catalysed by gamma-glutamyltranspeptidase / glutathione hydrolase: ggt (BG910_05850).
Cys-Gly <=> Glycine + L-Cysteine. Cys-Gly + H2O <=> L-Cysteine + Glycine (R00899, EC 3.4.11.1, 3.4.11.2). Catalysed by leucyl aminopeptidase: BG910_01070; aminopeptidase N: pepN (BG910_10365).
Glutathione <=> (5-L-Glutamyl)-L-amino acid. Glutathione + L-Amino acid <=> Cys-Gly + (5-L-Glutamyl)-L-amino acid (R01262, EC 2.3.2.2). Catalysed by gamma-glutamyltranspeptidase / glutathione hydrolase: ggt.
Glutathione <=> R-S-Glutathione. RX + Glutathione <=> Halide + R-S-Glutathione (R03522, EC 2.5.1.18). Catalysed by glutathione S-transferase: BG910_01285, BG910_01315, BG910_02525, BG910_09225, BG910_10495.
R-S-Glutathione <=> R-S-Cysteinylglycine. R-S-Glutathione + H2O <=> R-S-Cysteinylglycine + L-Glutamate (R03916, EC 2.3.2.2). Catalysed by gamma-glutamyltranspeptidase / glutathione hydrolase: ggt.
R-S-Cysteinylglycine <=> S-Substituted L-cysteine. R-S-Cysteinylglycine + H2O <=> S-Substituted L-cysteine + Glycine (R04951, EC 3.4.11.1, 3.4.11.2). Catalysed by leucyl aminopeptidase: BG910_01070; aminopeptidase N: pepN.
Glutathione disulfide <=> Glutathione. Hydrogen peroxide + 2 Glutathione <=> Glutathione disulfide + 2 H2O (R00274, EC 1.11.1.9). Catalysed by glutathione peroxidase: BG910_02265.
Glutathione disulfide <=> Glutathione. 2 Glutathione + ROOH <=> Glutathione disulfide + H2O + ROH (R12578, EC 1.11.1.27). Catalysed by glutathione-dependent peroxiredoxin: BG910_02195.
Nitroalkane <=> Nitrite. Ethylnitronate + Oxygen + Reduced FMN <=> Acetaldehyde + Nitrite + FMN + H2O (R00025, EC 1.13.12.16). Catalysed by nitronate monooxygenase: BG910_11970.
4-Hydroxy-2-oxoglutarate <=> Glyoxylate. 4-Hydroxy-2-oxoglutarate <=> Pyruvate + Glyoxylate (R00470, EC 4.1.3.42). Catalysed by 2-dehydro-3-deoxyphosphogluconate aldolase / (4S)-4-hydroxy-2-oxoglutarate aldolase: BG910_00975.
L-Asparagine <=> L-Aspartate. L-Asparagine + H2O <=> L-Aspartate + Ammonia (R00485, EC 3.5.1.1). Catalysed by L-asparaginase: BG910_09050.
ITP <=> IMP. ITP + H2O <=> IMP + Diphosphate (R00720, EC 3.6.1.66). Catalysed by XTP/dITP diphosphohydrolase: rdgB.
ITP <=> IDP. ATP + IDP <=> ADP + ITP (R00722, EC 2.7.4.6). Catalysed by nucleoside-diphosphate kinase: BG910_11865.
Ethanol <=> Acetaldehyde. Ethanol + NADP+ <=> Acetaldehyde + NADPH + H+ (R00746, EC 1.1.1.2). Catalysed by alcohol dehydrogenase (NADP+): BG910_05225.
Ethanol <=> Acetaldehyde. Ethanol + NAD+ <=> Acetaldehyde + NADH + H+ (R00754, EC 1.1.1.1). Catalysed by acetaldehyde dehydrogenase / alcohol dehydrogenase: BG910_08825; alcohol dehydrogenase, propanol-preferring: BG910_11385.
ADP-ribose <=> D-Ribose 5-phosphate. ADP-ribose + H2O <=> AMP + D-Ribose 5-phosphate (R01054, EC 3.6.1.13, 3.6.1.-). Catalysed by ADP-ribose diphosphatase: BG910_10870.
Butanal <=> Butanoyl-CoA. Butanal + CoA + NAD+ <=> Butanoyl-CoA + NADH + H+ (R01172, EC 1.2.1.10). Catalysed by acetaldehyde dehydrogenase / alcohol dehydrogenase: BG910_08825.
Acyl-[acyl-carrier protein] <=> trans-2,3-Dehydroacyl-[acyl-carrier protein]. Acyl-[acyl-carrier protein] + NADP+ <=> trans-2,3-Dehydroacyl-[acyl-carrier protein] + NADPH + H+ (R01404, EC 1.3.1.10). Catalysed by enoyl-[acyl-carrier protein] reductase I: BG910_04075.
2-Amino-2-deoxy-D-gluconate <=> 2-Dehydro-3-deoxy-D-gluconate. 2-Amino-2-deoxy-D-gluconate <=> 2-Dehydro-3-deoxy-D-gluconate + Ammonia (R01544, EC 4.3.1.9). Catalysed by glucosaminate ammonia-lyase: trxB (BG910_11830).
Deoxycytidine <=> dCMP. dCMP + H2O <=> Deoxycytidine + Orthophosphate (R01664, EC 3.1.3.5). Catalysed by 5'/3'-nucleotidase: BG910_10245.
Pyridoxal <=> Pyridoxamine. Pyridoxamine + H2O + Oxygen <=> Pyridoxal + Ammonia + Hydrogen peroxide (R01710, EC 1.4.3.5). Catalysed by pyridoxamine 5'-phosphate oxidase: pdxH.
Pyridoxal <=> Pyridoxine. Pyridoxine + Oxygen <=> Pyridoxal + Hydrogen peroxide (R01711, EC 1.4.3.5). Catalysed by pyridoxamine 5'-phosphate oxidase: pdxH.
(R)-S-Lactoylglutathione <=> (R)-Lactate. (R)-S-Lactoylglutathione + H2O <=> Glutathione + (R)-Lactate (R01736, EC 3.1.2.6). Catalysed by hydroxyacylglutathione hydrolase: BG910_07535, gloB (BG910_11420).
O-Acetyl-L-homoserine <=> L-Homoserine. Acetyl-CoA + L-Homoserine <=> CoA + O-Acetyl-L-homoserine (R01776, EC 2.3.1.31). Catalysed by homoserine O-acetyltransferase/O-succinyltransferase: BG910_09450.
O-Acetyl-L-homoserine <=> L-Homocysteine. O-Acetyl-L-homoserine + Thiosulfate + Thioredoxin + H+ <=> L-Homocysteine + Sulfite + Thioredoxin disulfide + Acetate (R02026). Catalysed by cystathionine gamma-synthase: BG910_02130.
Imidazole-4-acetaldehyde <=> Imidazole-4-acetate. Imidazole-4-acetaldehyde + NAD+ + H2O <=> Imidazole-4-acetate + NADH + H+ (R04065, EC 1.2.1.3). Catalysed by aldehyde dehydrogenase (NAD+): BG910_11380.
Arachidonate <=> Phosphatidylcholine. Phosphatidylcholine + H2O <=> 1-Acyl-sn-glycero-3-phosphocholine + Arachidonate (R01317, EC 3.1.1.4). Catalysed by phospholipase A1/A2: BG910_09135.
Nicotinamide-beta-riboside <=> Nicotinamide D-ribonucleotide. Nicotinamide D-ribonucleotide + H2O <=> Nicotinamide-beta-riboside + Orthophosphate (R02323, EC 3.1.3.5). Catalysed by 5'/3'-nucleotidase: BG910_10245.
Nicotinamide D-ribonucleotide <=> NAD+. ATP + Nicotinamide D-ribonucleotide <=> Diphosphate + NAD+ (R00137, EC 2.7.7.18). Catalysed by nicotinate-nucleotide adenylyltransferase: BG910_05100.
Nicotinamide D-ribonucleotide <=> Nicotinate D-ribonucleotide. Nicotinamide D-ribonucleotide + H2O <=> Nicotinate D-ribonucleotide + Ammonia (R02322, EC 3.5.1.42). Catalysed by nicotinamide-nucleotide amidase: BG910_05475.
2-Dehydro-3-deoxy-L-rhamnonate <=> (S)-Lactaldehyde. 2-Dehydro-3-deoxy-L-rhamnonate <=> (S)-Lactaldehyde + Pyruvate (R02261, EC 4.1.2.53). Catalysed by 2-dehydro-3-deoxy-L-rhamnonate aldolase: BG910_01270.
Deoxyuridine <=> dUMP. dUMP + H2O <=> Deoxyuridine + Orthophosphate (R02102, EC 3.1.3.5). Catalysed by 5'/3'-nucleotidase: BG910_10245.
(R)-S-Lactoylglutathione <=> Methylglyoxal. (R)-S-Lactoylglutathione <=> Glutathione + Methylglyoxal (R02530, EC 4.4.1.5). Catalysed by lactoylglutathione lyase: gloA (BG910_02795).
beta-D-Fructose 6-phosphate <=> alpha-D-Glucose 6-phosphate. alpha-D-Glucose 6-phosphate <=> beta-D-Fructose 6-phosphate (R02740, EC 5.3.1.9). Catalysed by glucose-6-phosphate isomerase: BG910_00945, BG910_07015.
2-Deoxy-D-ribose 5-phosphate <=> D-Glyceraldehyde 3-phosphate. 2-Deoxy-D-ribose 5-phosphate <=> D-Glyceraldehyde 3-phosphate + Acetaldehyde (R01066, EC 4.1.2.4). Catalysed by deoxyribose-phosphate aldolase: deoC (BG910_08510).
3-Oxoacyl-[acyl-carrier protein] <=> (3R)-3-Hydroxyacyl-[acyl-carrier protein]. (3R)-3-Hydroxyacyl-[acyl-carrier protein] + NADP+ <=> 3-Oxoacyl-[acyl-carrier protein] + NADPH + H+ (R02767, EC 1.1.1.100). Catalysed by 3-oxoacyl-[acyl-carrier protein] reductase: BG910_03485, fabG.
(3R)-3-Hydroxyacyl-[acyl-carrier protein] <=> trans-2,3-Dehydroacyl-[acyl-carrier protein]. (3R)-3-Hydroxyacyl-[acyl-carrier protein] <=> trans-2,3-Dehydroacyl-[acyl-carrier protein] + H2O (R10208, EC 4.2.1.59). Catalysed by 3-hydroxyacyl-[acyl-carrier-protein] dehydratase: fabZ.
UDP-N-acetylmuramoyl-L-alanine <=> UDP-N-acetylmuramoyl-L-alanyl-D-glutamate. ATP + UDP-N-acetylmuramoyl-L-alanine + D-Glutamate <=> ADP + Orthophosphate + UDP-N-acetylmuramoyl-L-alanyl-D-glutamate (R02783, EC 6.3.2.9). Catalysed by UDP-N-acetylmuramoylalanine--D-glutamate ligase: BG910_07390.
UDP-N-acetylmuramoyl-L-alanyl-gamma-D-glutamyl-L-lysine <=> UDPMurNAc(oyl-L-Ala-D-gamma-Glu-L-Lys-D-Ala-D-Ala). ATP + UDP-N-acetylmuramoyl-L-alanyl-gamma-D-glutamyl-L-lysine + D-Alanyl-D-alanine <=> ADP + Orthophosphate + UDPMurNAc(oyl-L-Ala-D-gamma-Glu-L-Lys-D-Ala-D-Ala) (R04573, EC 6.3.2.10). Catalysed by UDP-N-acetylmuramoyl-tripeptide--D-alanyl-D-alanine ligase: BG910_07375.
UDPMurNAc(oyl-L-Ala-D-gamma-Glu-L-Lys-D-Ala-D-Ala) <=> MurAc(oyl-L-Ala-D-gamma-Glu-L-Lys-D-Ala-D-Ala)-diphospho-undecaprenol. UDPMurNAc(oyl-L-Ala-D-gamma-Glu-L-Lys-D-Ala-D-Ala) + di-trans,poly-cis-Undecaprenyl phosphate <=> UMP + MurAc(oyl-L-Ala-D-gamma-Glu-L-Lys-D-Ala-D-Ala)-diphospho-undecaprenol (R05629, EC 2.7.8.13). Catalysed by phospho-N-acetylmuramoyl-pentapeptide-transferase: BG910_07380.
MurAc(oyl-L-Ala-D-gamma-Glu-L-Lys-D-Ala-D-Ala)-diphospho-undecaprenol <=> Undecaprenyl-diphospho-N-acetylmuramoyl-(N-acetylglucosamine)-L-alanyl-gamma-D-glutamyl-L-lysyl-D-alanyl-D-alanine. MurAc(oyl-L-Ala-D-gamma-Glu-L-Lys-D-Ala-D-Ala)-diphospho-undecaprenol + UDP-N-acetyl-alpha-D-glucosamine <=> Undecaprenyl-diphospho-N-acetylmuramoyl-(N-acetylglucosamine)-L-alanyl-gamma-D-glutamyl-L-lysyl-D-alanyl-D-alanine + UDP (R05662, EC 2.4.1.227). Catalysed by UDP-N-acetylglucosamine--N-acetylmuramyl-(pentapeptide) pyrophosphoryl-undecaprenol N-acetylglucosamine transferase: murG.
XTP <=> Xanthosine 5'-phosphate. XTP + H2O <=> Xanthosine 5'-phosphate + Diphosphate (R02720, EC 3.6.1.66). Catalysed by XTP/dITP diphosphohydrolase: rdgB.
Pantetheine <=> Pantetheine 4'-phosphate. ATP + Pantetheine <=> ADP + Pantetheine 4'-phosphate (R02971, EC 2.7.1.33). Catalysed by biotin---[acetyl-CoA-carboxylase] ligase / type III pantothenate kinase: BG910_03575.
UDP-N-acetylmuramoyl-L-alanine <=> UDP-N-acetylmuramate. ATP + UDP-N-acetylmuramate + L-Alanine <=> ADP + Orthophosphate + UDP-N-acetylmuramoyl-L-alanine (R03193, EC 6.3.2.8). Catalysed by UDP-N-acetylmuramate--alanine ligase: BG910_07405.
O-Acetyl-L-homoserine <=> L-Cystathionine. O-Acetyl-L-homoserine + L-Cysteine <=> L-Cystathionine + Acetate (R03217, EC 2.5.1.48). Catalysed by cystathionine gamma-synthase: BG910_02130.
4-Trimethylammoniobutanal <=> 4-Trimethylammoniobutanoate. 4-Trimethylammoniobutanal + NAD+ + H2O <=> 4-Trimethylammoniobutanoate + NADH + H+ (R03283, EC 1.2.1.3). Catalysed by aldehyde dehydrogenase (NAD+): BG910_11380.
3-Hydroxyphenylacetate <=> 3,4-Dihydroxyphenylacetate. 3-Hydroxyphenylacetate + Oxygen + NADH + H+ <=> 3,4-Dihydroxyphenylacetate + NAD+ + H2O (R03299, EC 1.14.14.9). Catalysed by flavin reductase (NADH): hpaC.
2-Carboxy-2,5-dihydro-5-oxofuran-2-acetate <=> 2-Oxo-2,3-dihydrofuran-5-acetate. 2-Carboxy-2,5-dihydro-5-oxofuran-2-acetate <=> 2-Oxo-2,3-dihydrofuran-5-acetate + CO2 (R03470, EC 4.1.1.44). Catalysed by 4-carboxymuconolactone decarboxylase: BG910_07170.
3'-AMP <=> Adenosine. 3'-AMP + H2O <=> Adenosine + Orthophosphate (R01562, EC 3.1.3.6). Catalysed by 5'/3'-nucleotidase: BG910_10245.
3'-UMP <=> Uridine. 3'-UMP + H2O <=> Uridine + Orthophosphate (R01877, EC 3.1.3.6). Catalysed by 5'/3'-nucleotidase: BG910_10245.
Carbamate <=> Carbamoyl phosphate. ATP + Carbamate <=> ADP + Carbamoyl phosphate (R01395, EC 2.7.2.2, 6.3.5.5). Catalysed by carbamate kinase: arcC; carbamoyl-phosphate synthase large subunit: BG910_03055, carB; carbamoyl-phosphate synthase small subunit: BG910_07995.
Linoleate <=> Phosphatidylcholine. Phosphatidylcholine + H2O <=> 1-Acyl-sn-glycero-3-phosphocholine + Linoleate (R07064, EC 3.1.1.4). Catalysed by phospholipase A1/A2: BG910_09135.
Glutaminyl-tRNA <=> L-Glutamine. ATP + L-Glutamine + tRNA(Gln) <=> AMP + Diphosphate + Glutaminyl-tRNA (R03652, EC 6.1.1.18). Catalysed by glutaminyl-tRNA synthetase: BG910_01035.
Phylloquinone <=> Phylloquinol. Phylloquinone + NADH + H+ <=> Phylloquinol + NAD+ (R03816, EC 1.6.5.2). Catalysed by NAD(P)H dehydrogenase (quinone): wrbA; NAD(P)H dehydrogenase (quinone): BG910_00370, BG910_01305.
Glutaminyl-tRNA <=> L-Glutamyl-tRNA(Gln). Glutaminyl-tRNA + L-Glutamate + Orthophosphate + ADP <=> L-Glutamyl-tRNA(Gln) + L-Glutamine + ATP + H2O (R03905, EC 6.3.5.7). Catalysed by aspartyl-tRNA(Asn)/glutamyl-tRNA(Gln) amidotransferase subunit A: BG910_11335; aspartyl-tRNA(Asn)/glutamyl-tRNA(Gln) amidotransferase subunit B: BG910_11315; aspartyl-tRNA(Asn)/glutamyl-tRNA(Gln) amidotransferase subunit C: BG910_11345.
3'-CMP <=> Cytidine. 3'-CMP + H2O <=> Cytidine + Orthophosphate (R02370, EC 3.1.3.6). Catalysed by 5'/3'-nucleotidase: BG910_10245.
Globoside <=> alpha-D-Galactosyl-(1->4)-beta-D-galactosyl-(1->4)-beta-D-glucosyl-(1<->1)-ceramide. alpha-D-Galactosyl-(1->4)-beta-D-galactosyl-(1->4)-beta-D-glucosyl-(1<->1)-ceramide + N-Acetyl-D-galactosamine <=> Globoside + H2O (R04184, EC 3.2.1.52). Catalysed by hexosaminidase: BG910_08425.
alpha-D-Galactosyl-(1->4)-beta-D-galactosyl-(1->4)-beta-D-glucosyl-(1<->1)-ceramide <=> Lactosylceramide. alpha-D-Galactosyl-(1->4)-beta-D-galactosyl-(1->4)-beta-D-glucosyl-(1<->1)-ceramide + H2O <=> D-Galactose + Lactosylceramide (R03618, EC 3.2.1.22). Catalysed by alpha-galactosidase: BG910_02765.
N-Acetyl-D-galactosaminyl-(N-acetylneuraminyl)-D-galactosyl-D-glucosylceramide <=> GM3. N-Acetyl-D-galactosaminyl-(N-acetylneuraminyl)-D-galactosyl-D-glucosylceramide + H2O <=> GM3 + N-Acetyl-D-galactosamine (R04586, EC 3.2.1.52). Catalysed by hexosaminidase: BG910_08425.
5-Hydroxyindoleacetaldehyde <=> 5-Hydroxyindoleacetate. 5-Hydroxyindoleacetaldehyde + NAD+ + H2O <=> 5-Hydroxyindoleacetate + H+ + NADH (R04903, EC 1.2.1.3). Catalysed by aldehyde dehydrogenase (NAD+): BG910_11380.
L-Selenocysteine <=> L-Selenocystathionine. O-Phosphorylhomoserine + L-Selenocysteine <=> L-Selenocystathionine + Orthophosphate (R04944, EC 2.5.1.48). Catalysed by cystathionine gamma-synthase: BG910_02130.
Selenohomocysteine <=> L-Selenomethionine. Selenohomocysteine + 5-Methyltetrahydropteroyltri-L-glutamate <=> L-Selenomethionine + Tetrahydropteroyltri-L-glutamate (R09365, EC 2.1.1.14). Catalysed by 5-methyltetrahydropteroyltriglutamate--homocysteine methyltransferase: BG910_02430.
L-Selenomethionine <=> Selenomethionyl-tRNA(Met). ATP + L-Selenomethionine + tRNA(Met) <=> AMP + Diphosphate + Selenomethionyl-tRNA(Met) (R04773, EC 6.1.1.10). Catalysed by methionyl-tRNA synthetase: BG910_05655.
L-Selenocysteine <=> L-Selenocystathionine. O-Succinyl-L-homoserine + L-Selenocysteine <=> L-Selenocystathionine + Succinate (R04946, EC 2.5.1.48). Catalysed by cystathionine gamma-synthase: BG910_02130.
GA2 <=> Lactosylceramide. GA2 + H2O <=> Lactosylceramide + N-Acetyl-D-galactosamine (R03492, EC 3.2.1.52). Catalysed by hexosaminidase: BG910_08425.
Guanosine 3'-phosphate <=> Guanosine. Guanosine 3'-phosphate + H2O <=> Guanosine + Orthophosphate (R02148, EC 3.1.3.6). Catalysed by 5'/3'-nucleotidase: BG910_10245.
trans-3-Chloroacrylic acid <=> trans-3-Chloroallyl aldehyde. trans-3-Chloroallyl aldehyde + H2O <=> trans-3-Chloroacrylic acid + 2 H+ (R05237, EC 1.2.1.3). Catalysed by aldehyde dehydrogenase (NAD+): BG910_11380.
trans-3-Chloroallyl aldehyde <=> trans-3-Chloro-2-propene-1-ol. trans-3-Chloro-2-propene-1-ol + NAD+ <=> trans-3-Chloroallyl aldehyde + NADH + H+ (R05233, EC 1.1.1.1). Catalysed by acetaldehyde dehydrogenase / alcohol dehydrogenase: BG910_08825; alcohol dehydrogenase, propanol-preferring: BG910_11385.
cis-3-Chloroacrylic acid <=> cis-3-Chloroallyl aldehyde. cis-3-Chloroallyl aldehyde + H2O <=> cis-3-Chloroacrylic acid + 2 H+ (R05238, EC 1.2.1.3). Catalysed by aldehyde dehydrogenase (NAD+): BG910_11380.
cis-3-Chloroallyl aldehyde <=> cis-3-Chloro-2-propene-1-ol. cis-3-Chloro-2-propene-1-ol + NAD+ <=> cis-3-Chloroallyl aldehyde + NADH + H+ (R05234, EC 1.1.1.1). Catalysed by acetaldehyde dehydrogenase / alcohol dehydrogenase: BG910_08825; alcohol dehydrogenase, propanol-preferring: BG910_11385.
Chloroacetic acid <=> Chloroacetaldehyde. Chloroacetaldehyde + NAD+ + H2O <=> Chloroacetic acid + NADH + H+ (R05286, EC 1.2.1.3). Catalysed by aldehyde dehydrogenase (NAD+): BG910_11380.
D-Galactarate <=> 5-Dehydro-4-deoxy-D-glucarate. D-Galactarate <=> 5-Dehydro-4-deoxy-D-glucarate + H2O (R05608, EC 4.2.1.42). Catalysed by galactarate dehydratase: garD (BG910_05040).
1-(1-Alkenyl)-sn-glycero-3-phosphoethanolamine <=> O-1-Alk-1-enyl-2-acyl-sn-glycero-3-phosphoethanolamine. O-1-Alk-1-enyl-2-acyl-sn-glycero-3-phosphoethanolamine + H2O <=> 1-(1-Alkenyl)-sn-glycero-3-phosphoethanolamine + Carboxylate (R07379, EC 3.1.1.4). Catalysed by phospholipase A1/A2: BG910_09135.
FADH2 <=> FAD. FADH2 + NAD+ <=> FAD + NADH + H+ (R09748, EC 1.5.1.36). Catalysed by flavin reductase (NADH): hpaC.
Reduced riboflavin <=> Riboflavin. Reduced riboflavin + NAD+ <=> Riboflavin + NADH + H+ (R09750, EC 1.5.1.36). Catalysed by flavin reductase (NADH): hpaC.
Propan-2-ol <=> Acetone. Propan-2-ol + NAD+ <=> Acetone + NADH + H+ (R10703, EC 1.1.1.-). Catalysed by alcohol dehydrogenase: BG910_01095.
L-Allothreonine <=> L-2-Amino-3-oxobutanoic acid. L-Allothreonine + NADP+ <=> L-2-Amino-3-oxobutanoic acid + NADPH + H+ (R10851, EC 1.1.1.381). Catalysed by 3-hydroxy acid dehydrogenase / malonic semialdehyde reductase: BG910_08845.
(S)-2-Aminobutanoate <=> 2-Oxobutanoate. (S)-2-Aminobutanoate + 2-Oxoglutarate <=> 2-Oxobutanoate + L-Glutamate (R10991, EC 2.6.1.42). Catalysed by branched-chain amino acid aminotransferase: BG910_08135.
(S)-2-Aminobutanoate <=> gamma-L-Glutamyl-L-2-aminobutyrate. ATP + L-Glutamate + (S)-2-Aminobutanoate <=> ADP + Orthophosphate + gamma-L-Glutamyl-L-2-aminobutyrate (R10993, EC 6.3.2.2). Catalysed by glutamate---cysteine ligase: gshA.
gamma-L-Glutamyl-L-2-aminobutyrate <=> Ophthalmate. ATP + gamma-L-Glutamyl-L-2-aminobutyrate + Glycine <=> ADP + Orthophosphate + Ophthalmate (R10994, EC 6.3.2.3). Catalysed by glutathione synthase: gshB.
Dextran <=> Isomaltose (R11309, EC 3.2.1.11). Catalysed by dextranase: BG910_03790.
H. pylori KDO2-lipid IVA <=> Stearoyl-KDO2-lipid IVA. Octadecanoyl-[acyl-carrier protein] + H. pylori KDO2-lipid IVA <=> Stearoyl-KDO2-lipid IVA + Acyl-carrier protein (R12193, EC 2.3.1.-). Catalysed by Kdo2-lipid IVA lauroyltransferase/acyltransferase: BG910_03710, BG910_09785.
Acyl-[acyl-carrier protein] <=> Acyl phosphate. Acyl-[acyl-carrier protein] + Orthophosphate <=> Acyl phosphate + Acyl-carrier protein (R12240, EC 2.3.1.274). Catalysed by phosphate acyltransferase: BG910_04110.
Acyl-[acyl-carrier protein] + Malonyl-[acyl-carrier protein] <=> 3-Oxoacyl-[acyl-carrier protein] + CO2 + Acyl-carrier protein (R02768, EC 2.3.1.179, 2.3.1.41). Catalysed by 3-oxoacyl-[acyl-carrier-protein] synthase I: BG910_00335; 3-oxoacyl-[acyl-carrier-protein] synthase II: BG910_03490, fabF.

[Other genes on the map]
ccoN (BG910_07215): cytochrome-c oxidase, cbb3-type subunit I [K00404; EC 7.1.1.9]
ccoO (BG910_07220): cytochrome-c oxidase, cbb3-type subunit II [K00405]
ccoP (BG910_07230): cytochrome-c oxidase, cbb3-type subunit III [K00406]
BG910_07225: CcoQ/FixQ family Cbb3-type cytochrome c oxidase assembly chaperone [K00407]
petA (BG910_06265): ubiquinol-cytochrome c reductase iron-sulfur subunit [K00411; EC 7.1.1.8]
BG910_06270: cytochrome b [K00412]
BG910_06275: cytochrome c1 [K00413]
BG910_03415: F0F1 ATP synthase subunit A [K02108]
BG910_03405: F0F1 ATP synthase subunit B [K02109]
BG910_03410: F0F1 ATP synthase subunit C [K02110]
BG910_03395: F0F1 ATP synthase subunit alpha [K02111; EC 7.1.2.2, 7.2.2.1]
atpD (BG910_03385): F0F1 ATP synthase subunit beta [K02112; EC 7.1.2.2, 7.2.2.1]
BG910_03400: F0F1 ATP synthase subunit delta [K02113]
BG910_03380: F0F1 ATP synthase subunit epsilon [K02114]
BG910_03390: F0F1 ATP synthase subunit gamma [K02115]
BG910_05390: ferredoxin [K02639]
waaC (BG910_05880): lipopolysaccharide heptosyltransferase I [K02841; EC 2.4.99.23]
waaF (BG910_01160): lipopolysaccharide heptosyltransferase II [K02843; EC 2.4.99.24]
rfaQ (BG910_07470): putative lipopolysaccharide heptosyltransferase III [K02849; EC 2.4.99.25]
BG910_07345: penicillin-binding protein [K03587; EC 3.4.16.4]
mtgA (BG910_08695): monofunctional biosynthetic peptidoglycan transglycosylase [K03814; EC 2.4.99.28]
BG910_02935: peptidase [K05366; EC 2.4.99.28, 3.4.16.4]
mrdA (BG910_11365): penicillin-binding protein 2 [K05515; EC 3.4.16.4]
BG910_09435: peptidase [K07258; EC 3.4.16.4]
dacB (BG910_10900): D-alanyl-D-alanine carboxypeptidase/D-alanyl-D-alanine-endopeptidase [K07259; EC 3.4.16.4, 3.4.21.-]
BG910_04565: Sterol-binding domain protein [K24843]

[Modules complete in this genome]
Valine/isoleucine biosynthesis, pyruvate => valine / 2-oxobutanoate => isoleucine (M00019)
Cysteine biosynthesis, serine => cysteine (M00021)
Shikimate pathway, phosphoenolpyruvate + erythrose-4P => chorismate (M00022)
Tryptophan biosynthesis, chorismate => tryptophan (M00023)
Phenylalanine biosynthesis, chorismate => phenylpyruvate => phenylalanine (M00024)
Tyrosine biosynthesis, chorismate => HPP => tyrosine (M00025)
Tetrahydrofolate biosynthesis, GTP => THF (M00126)
Histidine biosynthesis, PRPP => histidine (M00026)
Ornithine biosynthesis, glutamate => ornithine (M00028)
De novo purine biosynthesis, PRPP + glutamine => IMP (M00048)
Adenine ribonucleotide biosynthesis, IMP => ADP,ATP (M00049)
Guanine ribonucleotide biosynthesis, IMP => GDP,GTP (M00050)
De novo pyrimidine biosynthesis, glutamine (+ PRPP) => UMP (M00051)
Pyrimidine ribonucleotide biosynthesis, UMP => UDP/UTP,CDP/CTP (M00052)
Cytochrome c oxidase, cbb3-type (M00156)
Deoxyribonucleotide biosynthesis, ADP/GDP/CDP/UDP => dATP/dGTP/dCTP/dUTP (M00053)
beta-Oxidation, acyl-CoA synthesis (M00086)
CMP-KDO biosynthesis, ribulose-5P => CMP-KDO (M00063)
ADP-LDmanHep biosynthesis, sedoheptulose-7P => ADP-LDmanHep (M00064)
C1-unit interconversion, prokaryotes (M00140)
NADH:quinone oxidoreductase, prokaryotes (M00144)
Succinate dehydrogenase, prokaryotes (M00149)
Citrate cycle, first carbon oxidation, oxaloacetate => 2-oxoglutarate (M00010)
Citrate cycle, second carbon oxidation, 2-oxoglutarate => oxaloacetate (M00011)
Glycolysis, core module involving three-carbon compounds (M00002)
Pentose phosphate pathway (Pentose phosphate cycle) (M00004)
PRPP biosynthesis, ribose-5P => PRPP (M00005)
Pentose phosphate pathway, oxidative phase, glucose-6P => ribulose-5P (M00006)
Glutathione biosynthesis, glutamate => glutathione (M00118)
Pentose phosphate pathway, non-oxidative phase, fructose-6P => ribose-5P (M00007)
Entner-Doudoroff pathway, glucose-6P => glyceraldehyde-3P + pyruvate (M00008)
Citrate cycle (TCA cycle, Krebs cycle) (M00009)
Proline biosynthesis, glutamate => proline (M00015)
Lysine biosynthesis, succinyl-DAP pathway, aspartate => lysine (M00016)
Threonine biosynthesis, aspartate => homoserine => threonine (M00018)
Coenzyme A biosynthesis, pantothenate => CoA (M00120)
Heme biosynthesis, plants and bacteria, glutamate => heme (M00121)
Cytochrome bc1 complex respiratory unit (M00151)
UDP-Glc biosynthesis, Glc => UDP-Glc (M00549)
Galactose degradation, Leloir pathway, galactose => alpha-D-glucose-1P (M00632)
UDP-Gal biosynthesis, Gal => UDP-Gal (M00554)
Isoleucine biosynthesis, threonine => 2-oxobutanoate => isoleucine (M00570)
Pimeloyl-ACP biosynthesis, BioC-BioH pathway, malonyl-ACP => pimeloyl-ACP (M00572)
F-type ATPase, prokaryotes and chloroplasts (M00157)
Phosphate acetyltransferase-acetate kinase pathway, acetyl-CoA => acetate (M00579)
Leucine biosynthesis, 2-oxoisovalerate => 2-oxoisocaproate (M00432)
Fatty acid biosynthesis, initiation (M00082)
Fatty acid biosynthesis, elongation (M00083)
Pyruvate oxidation, pyruvate => acetyl-CoA (M00307)
Phosphatidylethanolamine (PE) biosynthesis, PA => PS => PE (M00093)
Arginine biosynthesis, ornithine => arginine (M00844)
Siroheme biosynthesis, glutamyl-tRNA => siroheme (M00846)
dTDP-L-Rha biosynthesis, Glc-1P => dTDP-L-Rha (M00793)
Lipoic acid biosynthesis, plants and bacteria, octanoyl-ACP => dihydrolipoyl-E2/H (M00881)
Molybdenum cofactor biosynthesis, GTP => molybdenum cofactor (M00880)
Pyrimidine deoxyribonucleotide biosynthesis, UDP => dTTP (M00938)
UDP-GlcNAc biosynthesis, prokaryotes, Fru-6P => UDP-GlcNAc (M00909)
Thiamine salvage pathway, HMP/HET => TMP (M00899)
UDP-MurNAc biosynthesis, Fru-6P => UDP-MurNAc (M00995)
PreQ1 biosynthesis, GTP => 7-Aminomethyl-7-deazaguanine (M00988)
UDP-MurNAc biosynthesis, anhMurNAc => UDP-MurNAc (M00996)

[Related pathways]
Glycolysis / Gluconeogenesis; Citrate cycle (TCA cycle); Pentose phosphate pathway; Pentose and glucuronate interconversions; Fructose and mannose metabolism; Galactose metabolism; Ascorbate and aldarate metabolism; Fatty acid biosynthesis; Fatty acid degradation; Ubiquinone and other terpenoid-quinone biosynthesis; Oxidative phosphorylation; Arginine biosynthesis; Purine metabolism; Pyrimidine metabolism; Alanine, aspartate and glutamate metabolism; Glycine, serine and threonine metabolism; Monobactam biosynthesis; Cysteine and methionine metabolism; Valine, leucine and isoleucine degradation; Valine, leucine and isoleucine biosynthesis; Lysine biosynthesis; Lysine degradation; Arginine and proline metabolism; Carbapenem biosynthesis; Histidine metabolism; Tyrosine metabolism; Phenylalanine metabolism; Benzoate degradation; Tryptophan metabolism; Phenylalanine, tyrosine and tryptophan biosynthesis; Novobiocin biosynthesis; Phenazine biosynthesis; beta-Alanine metabolism; Taurine and hypotaurine metabolism; Selenocompound metabolism; Cyanoamino acid metabolism; D-Amino acid metabolism; Glutathione metabolism; Starch and sucrose metabolism; Other glycan degradation; Amino sugar and nucleotide sugar metabolism; Streptomycin biosynthesis; Polyketide sugar unit biosynthesis; Acarbose and validamycin biosynthesis; Lipopolysaccharide biosynthesis; O-Antigen nucleotide sugar biosynthesis; Exopolysaccharide biosynthesis; Peptidoglycan biosynthesis; Teichoic acid biosynthesis; Glycerolipid metabolism; Inositol phosphate metabolism; Glycerophospholipid metabolism; Ether lipid metabolism; alpha-Linolenic acid metabolism; Sphingolipid metabolism; Pyruvate metabolism; Chloroalkane and chloroalkene degradation; Naphthalene degradation; Glyoxylate and dicarboxylate metabolism; Propanoate metabolism; Butanoate metabolism; C5-Branched dibasic acid metabolism; One carbon pool by folate; Methane metabolism; Carbon fixation by Calvin cycle; Other carbon fixation pathways; Thiamine metabolism; Riboflavin metabolism; Vitamin B6 metabolism; Nicotinate and nicotinamide metabolism; Pantothenate and CoA biosynthesis; Biotin metabolism; Lipoic acid metabolism; Folate biosynthesis; Porphyrin metabolism; Terpenoid backbone biosynthesis; Carotenoid biosynthesis; Nitrogen metabolism; Sulfur metabolism; Biosynthesis of various plant secondary metabolites
